TBepi149 (celawson87/reverseEcology), a genome-scale metabolic model of an organism or community that the file does not name: subsystems with one or two reactions
The model file names no subsystems; reactions are grouped by the subsystem or pathway that their identifiers have in BiGG, VMH, KEGG or MetaCyc, so a group may be only a fragment of its pathway.

1. ATP:D-xylulose 5-phosphotransferase, EC 2.7.1.17
   ATP + D-Lyxulose <=> ADP + D-Xylulose5-phosphate  (cytosol)
   Genes: TBepi149_CDS_854
Subsystem: Pentose and glucuronate interconversions

1. D-Mannose 6-phosphate 1,6-phosphomutase, EC 5.4.2.8
   D-mannose-6-phosphate <=> D-Mannose1-phosphate  (cytosol)
   Genes: TBepi149_CDS_1543 or TBepi149_CDS_1570
2. GDP:D-mannose-1-phosphate guanylyltransferase, EC 2.7.7.22
   GDP + D-Mannose1-phosphate <=> Phosphate + H+ + GDP-mannose  (cytosol)
   Genes: TBepi149_CDS_1380
Subsystem: Fructose and mannose metabolism

1. (S)-3-hydroxyacyl-CoA:NAD+ oxidoreductase, EC 1.1.1.157, 1.1.1.35
   NAD + (3S)-3-Hydroxyadipyl-CoA <=> NADH + H+ + 3-Oxoadipyl-CoA  (cytosol)
   Genes: unknown gene and TBepi149_CDS_1532
Subsystem: Phenylalanine metabolism

1. ATP:D-fructose-6-phosphate 1-phosphotransferase, EC 2.7.1.11
   ATP + D-fructose-6-phosphate <=> ADP + D-fructose-1,6-bisphosphate  (cytosol)
   Genes: TBepi149_CDS_1213
2. D-Fructose-1,6-bisphosphate 1-phosphohydrolase, EC 3.1.3.11
   H2O + D-fructose-1,6-bisphosphate => Phosphate + H+ + D-fructose-6-phosphate  (cytosol)
   Genes: TBepi149_CDS_1237
Subsystem: Methane metabolism

1. S-(2-Hydroxyacyl)glutathione hydrolase, EC 3.1.2.6
   H2O + (R)-S-Lactoylglutathione => GSH + H+ + D-Lactate  (cytosol)
   Genes: TBepi149_CDS_1620
2. (S)-Malate:NADP+ oxidoreductase(oxaloacetate-decarboxylating), EC 1.1.1.40
   NADP + L-Malate => NADPH + CO2 + Pyruvate  (cytosol)
   Genes: TBepi149_CDS_1210 or TBepi149_CDS_1209
Subsystem: Pyruvate metabolism

1. L-Alanine racemase, EC 5.1.1.1
   L-Alanine <=> D-Alanine  (cytosol)
   Genes: TBepi149_CDS_1689
2. D-AlanineD-Alanine ligase (ADP-forming), EC 6.3.2.4
   ATP + 2 D-Alanine => ADP + Phosphate + H+ + Ala-Ala  (cytosol)
   Genes: TBepi149_CDS_1556
Subsystem: D-Alanine metabolism

1. 5-carboxymethyl-2-hydroxymuconic-semialdehyde:NAD+ oxidoreductase, EC 1.1.1.312, 1.2.1.45, 1.2.1.60
   H2O + NAD + 5-Carboxymethyl-2-hydroxymuconic semialdehyde => NADH + 2 H+ + 5-Carboxymethyl-2-hydroxymuconate  (cytosol)
   Genes: TBepi149_CDS_1508
Subsystem: Tyrosine metabolism

1. myo-Inositol 4-phosphate phosphahydrolase, EC 3.1.3.25
   H2O + Inositol 4-phosphate => Phosphate + H+ + L-Inositol  (cytosol)
   Genes: TBepi149_CDS_1563
2. myo-Inositol 1-phosphate phosphahydrolase, EC 3.1.3.25
   H2O + Inositol 1-phosphate => Phosphate + H+ + L-Inositol  (cytosol)
   Genes: TBepi149_CDS_1563
Subsystem: Inositol phosphate metabolism

1. ATP:riboflavin 5'-phosphotransferase, EC 2.7.1.26
   ATP + Riboflavin <=> ADP + FMN  (cytosol)
   Genes: TBepi149_CDS_1355 and TBepi149_CDS_1355
2. ATP:FMN adenylyltransferase, EC 2.7.7.2
   ATP + FMN => PPi + FAD  (cytosol)
   Genes: TBepi149_CDS_1355 and TBepi149_CDS_1355
Subsystem: Riboflavin metabolism

1. 2-succinyl-5-enolpyruvyl-6-hydroxy-3-cyclohexene-1-carboxylate, EC 2.2.1.9
   2-Oxoglutarate + H+ + Isochorismate => CO2 + 2-Succinyl-5-enolpyruvyl-6-hydroxy-3-cyclohexene-1-carboxylate  (cytosol)
   Genes: TBepi149_CDS_1072
Subsystem: Ubiquinone and other terpenoid-quinone biosynthesis

1. membrane alanyl aminopeptidase, EC 3.4.11.1, 3.4.11.2, 3.4.11.23
   H2O + Cys-Gly <=> Glycine + L-Cysteine  (cytosol)
   Genes: TBepi149_CDS_1043 or (TBepi149_CDS_802 or TBepi149_CDS_1705) or TBepi149_CDS_973
2. Glutathione:hydrogen-peroxide oxidoreductase, EC 1.11.1.9
   H2O2 + 2 GSH => 2 H2O + Oxidized glutathione  (cytosol)
   Genes: TBepi149_CDS_1045 or TBepi149_CDS_886
Subsystem: Glutathione metabolism

1. stearoyl-glycerol-3-phosphate O-acyltransferase, EC 2.3.1.15
   Glycerol-3-phosphate + strcoa => CoA + 1-octadecanoyl-sn-glycerol 3-phosphate  (cytosol)
   Genes: unknown gene and TBepi149_CDS_1750
Subsystem: superpathway of phospholipid biosynthesis I (bacteria)

1. D-Fructose 6-phosphate:D-glyceraldehyde-3-phosphate glycolaldehyde, EC 2.2.1.1
   D-fructose-6-phosphate + Glyceraldehyde3-phosphate <=> D-Xylulose5-phosphate + D-Erythrose4-phosphate  (cytosol)
   Genes: TBepi149_CDS_1736 or TBepi149_CDS_1494
Subsystem: Carbon fixation in photosynthetic organisms

1. UDP-N-acetylmuramoyl-L-alanyl-D-glutamate:meso-2,6-, EC 6.3.2.13
   ATP + meso-2,6-Diaminopimelate + UDP-N-acetylmuramoyl-L-alanyl-D-glutamate => ADP + Phosphate + H+ + UDP-N-acetylmuramoyl-L-alanyl-D-gamma-glutamyl-meso-2-6-diaminopimelate  (cytosol)
   Genes: TBepi149_CDS_1499
Subsystem: Lysine biosynthesis

1. ATP synthase (four protons for one ATP), EC 3.6.3.14, 7.1.2.2
   ADP [cytosol] + Phosphate [cytosol] + 4 H+ [extracellular] <=> H2O [cytosol] + ATP [cytosol] + 3 H+ [cytosol]
   Genes: unknown genes and TBepi149_CDS_970 and TBepi149_CDS_969 and unknown genes
Subsystem: ATP biosynthesis

1. ATP:Sedoheptulose 7-phosphate 1-phosphotransferase, EC 2.7.1.11
   ATP + Sedoheptulose7-phosphate <=> ADP + Sedoheptulose 1,7-bisphosphate  (cytosol)
   Genes: TBepi149_CDS_1213
Subsystem: sedoheptulose bisphosphate bypass

1. ATP:D-tagatose-6-phosphate 1-phosphotransferase, EC 2.7.1.11, 2.7.1.144, 2.7.1.56
   ATP + D-Tagatose 6-phosphate <=> ADP + D-Tagatose 1,6-biphosphate  (cytosol)
   Genes: TBepi149_CDS_1213
Subsystem: Galactose metabolism

1. NADH dehydrogenase (ubiquinone-8 ), EC 1.6.5.2, 1.6.5.3, 1.6.5.9
   NADH + H+ + Ubiquinone-8 => NAD + Ubiquinol-8  (cytosol)
   Genes: TBepi149_CDS_1413
2. succinate dehydrogenase (irreversible), EC 1.3.5.1, 1.3.99.1
   Succinate + Ubiquinone-8 <=> Fumarate + Ubiquinol-8  (cytosol)
   Genes: (TBepi149_CDS_1592 and TBepi149_CDS_1593) or TBepi149_CDS_1593
Subsystem: aerobic respiration I (cytochrome c)

1. Carbonic acid hydro-lyase, EC 4.2.1.1
   H+ + H2CO3 <=> H2O + CO2  (cytosol)
   Genes: TBepi149_CDS_1216
Subsystem: Nitrogen metabolism

1. (S)-3-Hydroxybutanoyl-CoA:NADP+ oxidoreductase, EC 1.1.1.157
   NADP + (S)-3-Hydroxybutyryl-CoA <=> NADPH + H+ + Acetoacetyl-CoA  (cytosol)
   Genes: TBepi149_CDS_1532
Subsystem: Benzoate degradation

1. 3-Hydroxy-L-kynurenine hydrolase, EC 3.7.1.3
   H2O + 3-Hydroxy-L-kynurenine => L-Alanine + H+ + 3-Hydroxyanthranilate  (cytosol)
   Genes: TBepi149_CDS_1533
2. L-tryptophan:oxygen 2,3-oxidoreductase (decyclizing), EC 1.13.11.11, 1.13.11.52
   O2 + L-Tryptophan => N-Formylkynurenine  (cytosol)
   Genes: TBepi149_CDS_1534
Subsystem: Tryptophan metabolism

1. D-Glyceraldehyde:NAD+ oxidoreductase, EC 1.2.1.3
   H2O + NAD + D-Glyceraldehyde => NADH + 2 H+ + Glycerate  (cytosol)
   Genes: TBepi149_CDS_1546 or TBepi149_CDS_1545
Subsystem: Glycerolipid metabolism

1. UDP-N-acetylglucosamine:undecaprenylphosphate N-acetylglucosamine -1-phosphate transferase, EC 2.7.8.33
   UDP-N-acetylglucosamine + Undecaprenylphosphate <=> UMP + Undecaprenyl diphospho N-acetyl-glucosamine  (cytosol)
   Genes: TBepi149_CDS_962
Subsystem: enterobacterial common antigen biosynthesis

1. Farnesyl diphosphate:Isopentenyl diphosphate farnesyl transferase, EC 2.5.1.-
   Isopentenyldiphosphate + Farnesyldiphosphate => PPi + trans,trans,cis-Geranylgeranyl diphosphate  (cytosol)
   Genes: TBepi149_CDS_1125
Subsystem: rubber biosynthesis

1. Succinate:(acceptor) oxidoreductase, EC 1.3.99.1
   Fumarate + FADH2 => FAD + Succinate  (cytosol)
   Genes: TBepi149_CDS_1592 and unknown gene and TBepi149_CDS_1593
Subsystem: Carbon fixation pathways in prokaryotes

1. Pyrophosphate phosphohydrolase, EC 3.6.1.1
   H2O + PPi => 2 Phosphate + 2 H+  (cytosol)
   Genes: TBepi149_CDS_1531
Subsystem: (aminomethyl)phosphonate degradation

1. Acetoin dehydrogenase, EC 2.3.1.190
   NAD + CoA + ACTN <=> NADH + Acetyl-CoA + H+ + Acetaldehyde  (cytosol)
   Genes: unknown genes and TBepi149_CDS_1044
Subsystem: acetoin degradation